One subsystem of Model Exported from COBRA Toolbox (hongzhonglu/yeast_GEM_multi_omics_analysis), a genome-scale metabolic model of Saccharomyces cerevisiae S288C: 72 reactions and 3 genes.

reaction | equation | compartment | EC | gene rule | PMID
laurate transport, cytoplasm-ER membrane | laurate (s_1065) ⇌ laurate (s_2832) | cytoplasm | - | - | -
myristate transport, cytoplasm-ER membrane | myristate (s_1161) ⇌ myristate (s_2835) | cytoplasm | - | - | -
palmitate transport, cytoplasm-ER membrane | palmitate (s_1286) ⇌ palmitate (s_2836) | cytoplasm | - | - | -
palmitoleate transport, cytoplasm-ER membrane | palmitoleate (s_1293) ⇌ palmitoleate (s_2837) | cytoplasm | - | - | -
stearate transport, cytoplasm-ER membrane | stearate (s_1449) ⇌ stearate (s_2838) | cytoplasm | - | - | -
oleate transport, cytoplasm-ER membrane | oleate (s_1260) ⇌ oleate (s_2839) | cytoplasm | - | - | -
malonyl-CoA transport, cytoplasm-ER membrane | malonyl-CoA (s_1101) ⇌ malonyl-CoA (s_2782) | cytoplasm | - | - | -
lauroyl-CoA transport, cytoplasm-ER membrane | lauroyl-CoA (s_1073) ⇌ lauroyl-CoA (s_2781) | cytoplasm | - | - | -
myristoyl-CoA transport, cytoplasm-ER membrane | myristoyl-CoA (s_1176) ⇌ myristoyl-CoA (s_2787) | cytoplasm | - | - | -
palmitoyl-CoA transport, cytoplasm-ER membrane | palmitoyl-CoA (s_1302) ⇌ palmitoyl-CoA (s_2789) | cytoplasm | - | - | -
palmitoleoyl-CoA transport, cytoplasm-ER membrane | palmitoleoyl-CoA(4-) (s_2877) ⇌ palmitoleoyl-CoA(4-) (s_2819) | cytoplasm | - | - | -
stearoyl-CoA transport, cytoplasm-ER membrane | stearoyl-CoA (s_1454) ⇌ stearoyl-CoA (s_2791) | cytoplasm | - | - | -
oleoyl-CoA transport, cytoplasm-ER membrane | oleoyl-CoA (s_1262) ⇌ oleoyl-CoA (s_2821) | cytoplasm | - | - | -
icosanoyl-CoA transport, cytoplasm-ER membrane | icosanoyl-CoA (s_2878) ⇌ icosanoyl-CoA (s_2793) | cytoplasm | - | - | -
docosanoyl-CoA transport, cytoplasm-ER membrane | docosanoyl-CoA (s_2880) ⇌ docosanoyl-CoA (s_2795) | cytoplasm | - | - | -
tetracosanoyl-CoA transport, cytoplasm-ER membrane | tetracosanoyl-CoA (s_1479) ⇌ tetracosanoyl-CoA (s_2797) | cytoplasm | - | - | -
hexacosanoyl-CoA transport, cytoplasm-ER membrane | hexacosanoyl-CoA (s_0816) ⇌ hexacosanoyl-CoA (s_2816) | cytoplasm | - | - | -
H+ transport, cytoplasm-ER membrane | H+ (s_0794) ⇌ H+ (s_2783) | cytoplasm | - | - | -
H2O transport, cytoplasm-ER membrane | H2O (s_0803) ⇌ H2O (s_2808) | cytoplasm | - | AQY2 or AQY1 | -
CO2 transport, cytoplasm-ER membrane | CO2 (s_0456) ⇌ CO2 (s_2784) | cytoplasm | - | - | -
coenzyme A transport, cytoplasm-ER membrane | CoA (s_0529) ⇌ CoA (s_2785) | cytoplasm | - | - | -
NADPH transport, cytoplasm-ER membrane | NADPH (s_1212) ⇌ NADPH (s_2799) | cytoplasm | - | - | -
NADP(+) transport, cytoplasm-ER membrane | NADP(+) (s_1207) ⇌ NADP(+) (s_2800) | cytoplasm | - | - | -
O2 transport, cytoplasm-ER membrane | oxygen (s_1275) ⇌ oxygen (s_2817) | cytoplasm | - | - | -
NADH transport, cytoplasm-ER membrane | NADH (s_1203) ⇌ NADH (s_2818) | cytoplasm | - | - | -
NAD transport, cytoplasm-ER membrane | NAD (s_1198) ⇌ NAD (s_2820) | cytoplasm | - | - | -
glycerol 3-phosphate transport, cytoplasm-ER membrane | glycerol 3-phosphate (s_0767) ⇌ glycerol 3-phosphate (s_2934) | cytoplasm | - | - | -
dihydroxyacetone phosphate transport, cytoplasm-ER membrane | dihydroxyacetone phosphate (s_0629) ⇌ dihydroxyacetone phosphate (s_2939) | cytoplasm | - | - | -
diphosphate transport, cytoplasm-ER membrane | diphosphate (s_0633) ⇌ diphosphate (s_2834) | cytoplasm | - | - | -
phosphate transport, cytoplasm-ER membrane | phosphate (s_1322) ⇌ phosphate (s_2966) | cytoplasm | - | - | -
CTP transport, cytoplasm-ER membrane | CTP (s_0539) ⇌ CTP (s_3083) | cytoplasm | - | - | -
CDP transport, cytoplasm-ER membrane | CDP (s_0467) ⇌ CDP (s_3215) | cytoplasm | - | - | -
CMP transport, cytoplasm-ER membrane | CMP (s_0526) ⇌ CMP (s_3108) | cytoplasm | - | - | -
CDP-ethanolamine transport, cytoplasm-ER membrane | CDP-ethanolamine (s_0474) ⇌ CDP-ethanolamine (s_3216) | cytoplasm | - | - | -
CDP-choline transport, cytoplasm-ER membrane | CDP-choline (s_0469) ⇌ CDP-choline (s_3217) | cytoplasm | - | - | -
ATP transport, cytoplasm-ER membrane | ATP (s_0434) ⇌ ATP (s_2831) | cytoplasm | - | - | -
AMP transport, cytoplasm-ER membrane | AMP (s_0423) ⇌ AMP (s_2833) | cytoplasm | - | - | -
L-serine transport, cytoplasm-ER membrane | L-serine (s_1039) ⇌ L-serine (s_3107) | cytoplasm | - | GAP1 | -
myo-inositol transport, cytoplasm-ER membrane | myo-inositol (s_1153) ⇌ myo-inositol (s_3117) | cytoplasm | - | - | -
S-adenosyl-L-methionine transport, cytoplasm-ER membrane | S-adenosyl-L-methionine (s_1416) ⇌ S-adenosyl-L-methionine (s_3182) | cytoplasm | - | - | -
S-adenosyl-L-homocysteine transport, cytoplasm-ER membrane | S-adenosyl-L-homocysteine (s_1413) ⇌ S-adenosyl-L-homocysteine (s_3183) | cytoplasm | - | - | -
episterol transport, cytoplasm-ER membrane | episterol (s_0657) ⇌ episterol (s_3432) | cytoplasm | - | - | -
fecosterol transport, cytoplasm-ER membrane | fecosterol (s_0700) ⇌ fecosterol (s_3435) | cytoplasm | - | - | -
lanosterol transport, cytoplasm-ER membrane | lanosterol (s_1059) ⇌ lanosterol (s_3438) | cytoplasm | - | - | -
ergosterol transport, cytoplasm-ER membrane | ergosterol (s_0666) ⇌ ergosterol (s_3441) | cytoplasm | - | - | -
zymosterol transport, cytoplasm-ER membrane | zymosterol (s_1569) ⇌ zymosterol (s_3444) | cytoplasm | - | - | -
diglyceride (1-16:0, 2-16:1) transport, cytoplasm-ER membrane | diglyceride (1-16:0, 2-16:1) (s_3497) ⇌ diglyceride (1-16:0, 2-16:1) (s_2967) | cytoplasm | - | - | -
diglyceride (1-16:1, 2-16:1) transport, cytoplasm-ER membrane | diglyceride (1-16:1, 2-16:1) (s_3500) ⇌ diglyceride (1-16:1, 2-16:1) (s_2969) | cytoplasm | - | - | -
diglyceride (1-18:0, 2-16:1) transport, cytoplasm-ER membrane | diglyceride (1-18:0, 2-16:1) (s_3502) ⇌ diglyceride (1-18:0, 2-16:1) (s_2971) | cytoplasm | - | - | -
diglyceride (1-18:1, 2-16:1) transport, cytoplasm-ER membrane | diglyceride (1-18:1, 2-16:1) (s_3504) ⇌ diglyceride (1-18:1, 2-16:1) (s_2973) | cytoplasm | - | - | -
diglyceride (1-16:0, 2-18:1) transport, cytoplasm-ER membrane | diglyceride (1-16:0, 2-18:1) (s_3506) ⇌ diglyceride (1-16:0, 2-18:1) (s_2968) | cytoplasm | - | - | -
diglyceride (1-16:1, 2-18:1) transport, cytoplasm-ER membrane | diglyceride (1-16:1, 2-18:1) (s_3508) ⇌ diglyceride (1-16:1, 2-18:1) (s_2970) | cytoplasm | - | - | -
diglyceride (1-18:0, 2-18:1) transport, cytoplasm-ER membrane | diglyceride (1-18:0, 2-18:1) (s_3510) ⇌ diglyceride (1-18:0, 2-18:1) (s_2972) | cytoplasm | - | - | -
diglyceride (1-18:1, 2-18:1) transport, cytoplasm-ER membrane | diglyceride (1-18:1, 2-18:1) (s_3512) ⇌ diglyceride (1-18:1, 2-18:1) (s_2974) | cytoplasm | - | - | -
1-phosphatidyl-1D-myo-inositol (1-16:0, 2-16:1) transport, cytoplasm-ER membrane | 1-phosphatidyl-1D-myo-inositol (1-16:0, 2-16:1) (s_3545) ⇌ 1-phosphatidyl-1D-myo-inositol (1-16:0, 2-16:1) (s_3118) | cytoplasm | - | - | -
1-phosphatidyl-1D-myo-inositol (1-16:1, 2-16:1) transport, cytoplasm-ER membrane | 1-phosphatidyl-1D-myo-inositol (1-16:1, 2-16:1) (s_3547) ⇌ 1-phosphatidyl-1D-myo-inositol (1-16:1, 2-16:1) (s_3119) | cytoplasm | - | - | -
1-phosphatidyl-1D-myo-inositol (1-18:0, 2-16:1) transport, cytoplasm-ER membrane | 1-phosphatidyl-1D-myo-inositol (1-18:0, 2-16:1) (s_3549) ⇌ 1-phosphatidyl-1D-myo-inositol (1-18:0, 2-16:1) (s_3120) | cytoplasm | - | - | -
1-phosphatidyl-1D-myo-inositol (1-18:1, 2-16:1) transport, cytoplasm-ER membrane | 1-phosphatidyl-1D-myo-inositol (1-18:1, 2-16:1) (s_3551) ⇌ 1-phosphatidyl-1D-myo-inositol (1-18:1, 2-16:1) (s_3121) | cytoplasm | - | - | -
1-phosphatidyl-1D-myo-inositol (1-16:0, 2-18:1) transport, cytoplasm-ER membrane | 1-phosphatidyl-1D-myo-inositol (1-16:0, 2-18:1) (s_3553) ⇌ 1-phosphatidyl-1D-myo-inositol (1-16:0, 2-18:1) (s_3122) | cytoplasm | - | - | -
1-phosphatidyl-1D-myo-inositol (1-16:1, 2-18:1) transport, cytoplasm-ER membrane | 1-phosphatidyl-1D-myo-inositol (1-16:1, 2-18:1) (s_3555) ⇌ 1-phosphatidyl-1D-myo-inositol (1-16:1, 2-18:1) (s_3123) | cytoplasm | - | - | -
1-phosphatidyl-1D-myo-inositol (1-18:0, 2-18:1) transport, cytoplasm-ER membrane | 1-phosphatidyl-1D-myo-inositol (1-18:0, 2-18:1) (s_3557) ⇌ 1-phosphatidyl-1D-myo-inositol (1-18:0, 2-18:1) (s_3124) | cytoplasm | - | - | -
1-phosphatidyl-1D-myo-inositol (1-18:1, 2-18:1) transport, cytoplasm-ER membrane | 1-phosphatidyl-1D-myo-inositol (1-18:1, 2-18:1) (s_3559) ⇌ 1-phosphatidyl-1D-myo-inositol (1-18:1, 2-18:1) (s_3125) | cytoplasm | - | - | -
sn-glycero-3-phosphocholine transport, ER membrane-cytoplasm | sn-glycero-3-phosphocholine (s_3447) ⇌ sn-glycero-3-phosphocholine (s_1433) | cytoplasm | - | - | -
ergosterol ester transport, ER membrane-cytoplasm | ergosterol ester backbone (s_3709) ⇌ ergosterol ester backbone (s_0672) | cytoplasm | - | - | -
phosphatidyl-L-serine transport, ER membrane-cytoplasm | phosphatidyl-L-serine backbone (s_3710) ⇌ phosphatidyl-L-serine backbone (s_1337) | cytoplasm | - | - | -
phosphatidylcholine transport, ER membrane-cytoplasm | phosphatidylcholine backbone (s_3711) ⇌ phosphatidylcholine backbone (s_1346) | cytoplasm | - | - | -
phosphatidylethanolamine transport, ER membrane-cytoplasm | phosphatidylethanolamine backbone (s_3712) ⇌ phosphatidylethanolamine backbone (s_1351) | cytoplasm | - | - | -
triglyceride transport, ER membrane-cytoplasm | triglyceride backbone (s_3713) ⇌ triglyceride backbone (s_1524) | cytoplasm | - | - | -
phosphatidate transport | phosphatidate backbone (s_3730) → phosphatidate backbone (s_3731) | cytoplasm | - | - | -
diglyceride transport | diglyceride backbone (s_3732) → diglyceride backbone (s_3733) | cytoplasm | - | - | -
sn-2-acyl-1-lysophosphatidylinositol transport | sn-2-acyl-1-lysophosphatidylinositol backbone (s_3734) → sn-2-acyl-1-lysophosphatidylinositol backbone (s_3735) | cytoplasm | - | - | -
ATP transport | ATP (s_0434) + ADP (s_3987) ⇌ ADP (s_0394) + ATP (s_2831) | cytoplasm | - | - | -

Subsystem: Transport [c, erm]